Phenylalanine, tyrosine and tryptophan biosynthesis in Gardnerella vaginalis 315-A
Subsystem of 879307.3 (emmamglass/bacterialvaginosis_interactions), a genome-scale metabolic model of Gardnerella vaginalis 315-A. It holds 14 reactions and 13 genes.
The model file names no subsystems; reactions are grouped by the subsystem or pathway that their identifiers have in BiGG, VMH, KEGG or MetaCyc, so a group may be only a fragment of its pathway.
Identifiers like gvg:HMPREF0421_21086 are KEGG genes, often of other species, which seem to stand in for this genome's matching genes.

reaction | equation | compartment | EC | gene rule | PMID
ATP:shikimate 3-phosphotransferase | Shikimate + ATP <=> 3-phosphoshikimate + ADP + H+ | cytosol | 2.7.1.71 | gvg:HMPREF0421_21086 | -
3-Phosphoshikimate 1-Carboxyvinyltransferase | Phosphoenolpyruvate + 3-phosphoshikimate => Phosphate + 5-O--1-Carboxyvinyl-3-phosphoshikimate | cytosol | 2.5.1.19 | gvh:HMPREF9231_0977 | -
Chorismate Synthase | 5-O--1-Carboxyvinyl-3-phosphoshikimate => Phosphate + Chorismate | cytosol | 4.2.3.5 | gvg:HMPREF0421_21087 | -
Chorismate Mutase | Chorismate => Prephenate | cytosol | 5.4.99.5 | gvh:HMPREF9231_0415 or gvh:HMPREF9231_1339 | -
Prephenate Dehydratase | Prephenate + H+ => Phenylpyruvate + H2O + CO2 | cytosol | 4.2.1.51, 4.2.1.91 | vbr:A6E01_16510 or gvh:HMPREF9231_0415 or bbay:A4V04_08065 | -
Prephenate Dehydrogenase | NAD + Prephenate => p-hydroxyphenylpyruvate + NADH + CO2 | cytosol | 1.3.1.12 | gvg:HMPREF0421_21121 | -
L-Arogenate hydro-lyase (decarboxylating) | Pretyrosine + H+ => L-Phenylalanine + H2O + CO2 | cytosol | 4.2.1.51, 4.2.1.91 | vbr:A6E01_16510 or gvh:HMPREF9231_0415 or bbay:A4V04_08065 | -
ANPRT | Anthranilate + PRPP => N-5-phosphoribosyl-anthranilate + PPi + H+ | cytosol | 2.4.2.18 | daa:AKL17_1428 | -
N-(5-Phospho-beta-D-ribosyl)anthranilate ketol-isomerase | N-5-phosphoribosyl-anthranilate <=> 1-(2-carboxyphenylamino)-1-deoxyribulose 5-phosphate | cytosol | 5.3.1.24 | - | -
1-(2-Carboxyphenylamino)-1-Deoxy-D-Ribulose-5-Phosphate Carboxy-Lyase(Cyclizing) | 1-(2-carboxyphenylamino)-1-deoxyribulose 5-phosphate + H+ => Indoleglycerol phosphate + H2O + CO2 | cytosol | 4.1.1.48 | - | -
Dahpsyn-Rxn.N | Phosphoenolpyruvate + D-Erythrose4-phosphate + H2O => Phosphate + DAHP | cytosol | 2.5.1.54, 4.1.2.15 | gvg:HMPREF0421_20347 | -
3-Dehydroquinate-Synthase-Rxn.D | DAHP => Phosphate + 5-Dehydroquinate | cytosol | 4.2.3.4 | gvg:HMPREF0421_21086 | -
3-DEHYDROQUINATE-DEHYDRATASE-RXN | 5-Dehydroquinate <=> H2O + 3-Dehydroshikimate | cytosol | 4.2.1.10 | gvg:HMPREF0421_21085 | -
Shikimate 5-Dehydrogenase | NADP + Shikimate <=> 3-Dehydroshikimate + NADPH + H+ | cytosol | 1.1.1.25, 1.1.1.282 | ptp:RCA23_c30470 or gvg:HMPREF0421_20764 | -